Gut microbiome atlas model msp_0286: Valine, leucine and isoleucine biosynthesis
Organism: Ruminococcus sp. 37 24 & sp. 2789STDY5834934 (metagenomic species pangenome msp_0286)
12 reactions.
The model file names no subsystems; reactions are grouped by the subsystem or pathway that their identifiers have in BiGG, VMH, KEGG or MetaCyc, so a group may be only a fragment of its pathway.

reaction | equation | compartment | EC | gene rule | PMID
rxn00735 | NADH + CO2 + 2-Oxobutyrate ⇌ NAD + D-erythro-3-Methylmalate | cytosol | 1.1.1.85 | - | -
rxn02751 | H2O + Citraconate ⇌ D-erythro-3-Methylmalate | cytosol | - | - | -
rxn00902: 3-Carboxy-3-hydroxy-4-methylpentanoate 3-methyl-2-oxobutanoate-lyase | H2O + Acetyl-CoA + 3-Methyl-2-oxobutanoate → CoA + H+ + 2-Isopropylmalate | cytosol | 2.3.3.13, 4.1.3.12 | - | -
rxn02789: 2-Isopropylmalate hydro-lyase | 2-Isopropylmalate ⇌ H2O + 2-Isopropylmaleate | cytosol | 4.2.1.33 | - | -
rxn02811: 3-Isopropylmalate hydro-lyase | 3-Isopropylmalate ⇌ H2O + 2-Isopropylmaleate | cytosol | 4.2.1.33 | - | -
rxn02749: (R)-2-Methylmalate hydro-lyase | D-Citramalate ⇌ H2O + Citraconate | cytosol | 4.2.1.35 | - | -
rxn03062: 3-Isopropylmalate:NAD+ oxidoreductase | NAD + 3-Isopropylmalate ⇌ NADH + H+ + 2-isopropyl-3-oxosuccinate | cytosol | 1.1.1.85 | - | -
rxn03068: (R)-2,3-Dihydroxy-3-methylbutanoate:NADP+ oxidoreductase | NADPH + H+ + 2-Oxo-3-hydroxyisovalerate → NADP + 2,3-Dihydroxy-isovalerate | cytosol | 1.1.1.86 | - | -
rxn08043: 2-aceto-2-hydroxybutanoate synthase | Pyruvate + H+ + 2-Oxobutyrate → CO2 + 2-Aceto-2-hydroxybutanoate | cytosol | 4.1.3.18 | - | -
rxn03436: (S)-2-Aceto-2-hydroxybutanoate:NADP+ oxidoreductase (isomerizing) | 2-Aceto-2-hydroxybutanoate ⇌ (R)-3-Hydroxy-3-methyl-2-oxopentanoate | cytosol | 1.1.1.86, 5.4.99.3 | - | -
rxn03435: (R)-2,3-Dihydroxy-3-methylpentanoate:NADP+ oxidoreductase | NADPH + H+ + (R)-3-Hydroxy-3-methyl-2-oxopentanoate → NADP + 2,3-Dihydroxy-3-methylvalerate | cytosol | 1.1.1.86 | - | -
rxn03437: (R)-2,3-Dihydroxy-3-methylpentanoate hydro-lyase | 2,3-Dihydroxy-3-methylvalerate → H2O + 3MOP | cytosol | 4.2.1.9 | - | -